One subsystem of AGORA2 Escherichia coli KTE17, a genome-scale metabolic model of Escherichia coli KTE17, version 2.01: 21 reactions and 24 genes.

1. acetyl-CoA C-acyltransferase (butanoyl-CoA) (r), EC 2.3.1.16
   Acetyl-CoA + Butanoyl-CoA <=> 3-Oxohexanoyl-CoA + CoA  (cytosol)
   Genes: (WE1_RS01130 or WE1_RS09420 or WP_000438703.1 or WE1_RS08850 or WP_001525185.1) or (WE1_RS06255 or WP_001525564.1 or WE1_RS09420 or WE1_RS01130 or WE1_RS08850 or WP_000786535.1)

2. acetyl-CoA C-acyltransferase (hexanoyl-CoA) (r), EC 2.3.1.16
   Acetyl-CoA + Hexanoyl-CoA (n-C6:0CoA) <=> 3-Oxooctanoyl-CoA + CoA  (cytosol)
   Genes: WE1_RS09420 or WE1_RS01130 or WE1_RS08850 or WP_000438703.1 or WP_001525185.1

3. acetyl-CoA C-acyltransferase (octanoyl-CoA) (r), EC 2.3.1.16
   Acetyl-CoA + Octanoyl-CoA (n-C8:0CoA) <=> 3-Oxodecanoyl-CoA + CoA  (cytosol)
   Genes: WP_001525185.1 or WE1_RS01130 or WE1_RS09420 or WE1_RS08850 or WP_000438703.1

4. acetyl-CoA C-acyltransferase (decanoyl-CoA) (r), EC 2.3.1.16
   Acetyl-CoA + Decanoyl-CoA (n-C10:0CoA) <=> 3-Oxododecanoyl-CoA + CoA  (cytosol)
   Genes: WP_001525185.1 or WP_000438703.1 or WE1_RS08850 or WE1_RS09420 or WE1_RS01130

5. acetyl-CoA C-acyltransferase (dodecanoyl-CoA) (r), EC 2.3.1.16
   Acetyl-CoA + Dodecanoyl-CoA (n-C12:0CoA) <=> 3-Oxotetradecanoyl-CoA + CoA  (cytosol)
   Genes: WE1_RS01130 or WE1_RS09420 or WE1_RS08850 or WP_000438703.1 or WP_001525185.1

6. acetyl-CoA C-acyltransferase (tetradecanoyl-CoA) (r), EC 2.3.1.16
   Acetyl-CoA + Tetradecanoyl-CoA (n-C14:0CoA) <=> 3-oxopalmitoyl-CoA(4-) + CoA  (cytosol)
   Genes: WE1_RS09420 or WE1_RS01130 or WP_000438703.1 or WE1_RS08850 or WP_001525185.1

7. O-Acylcarnitine acylhydrolase
   H2O + O-Acylcarnitine <=> R total + L-Carnitine + H+  (cytosol)
   Genes: WP_000815435.1 or WE1_RS16305

8. crotonobetainyl-CoA: carnitine CoA transferase, EC 2.8.3.21
   L-Carnitine + crotonobetainyl-CoA <=> L-Carnitinyl-CoA + crotonobetaine  (cytosol)
   Genes: WE1_RS19520

9. Butyrobetainyl-CoA conversion to crotonobetainyl-CoA
   gamma-butyrobetainyl-CoA + NAD+ <=> crotonobetainyl-CoA + H+ + NADH  (cytosol)

10. Acylcoa Hydrolase, Cis, Cis-11, 14-Eicosadienoyl Coenzyme A
   cis,cis-11,14-eicosadienoyl-CoA + H2O => CoA + Cis,Cis-11,14-Eicosadienoic Acid + H+  (cytosol)
   Genes: WP_000425448.1 or WE1_RS09770 or WE1_RS18025

11. (13Z,16Z)-Docosadi-13,16-enoyl-CoA hydrolase
   (13Z,16Z)-Docosadi-13,16-enoyl-CoA + H2O <=> CoA + 13,16-Docosadienoic acid + 2 H+  (cytosol)
   Genes: WP_000425448.1 or WE1_RS09770 or WE1_RS18025

12. fatty-acyl-ACP hydrolase, EC 3.1.2.21
   H2O + Octanoyl-ACP (n-C8:0ACP) => acyl carrier protein + H+ + octanoate (n-C8:0)  (cytosol)
   Genes: WE1_RS18025 or WP_000425448.1 or WE1_RS09770

13. Acetyl Coenzyme A Acp Transacylase, EC 2.3.1.38
   acyl carrier protein + Acetyl-CoA <=> Acetyl-ACP + CoA  (cytosol)
   Genes: WE1_RS14845 and WE1_RS14825

14. fatty-acyl-ACP hydrolase
   Decanoyl-ACP (n-C10:0ACP) + H2O <=> acyl carrier protein + caprate + H+  (cytosol)
   Genes: WP_000425448.1 or WE1_RS09770 or WE1_RS18025

15. Malonyl Coenzyme A-Acp Transacylase, EC 2.3.1.85
   acyl carrier protein + Malonyl-CoA <=> CoA + Malonyl-[acyl-carrier protein]  (cytosol)
   Genes: WP_000191379.1 or WE1_RS14840

16. (3S)-3-Hydroxyacyl-CoA:NAD+ oxidoreductase
   (S)-3-Hydroxyacyl-CoA + NAD+ <=> 3-Oxoacyl-CoA + H+ + NADH  (cytosol)
   Genes: WE1_RS01125 or WE1_RS08855

17. Palmitoyl Coenzyme A Hydrolase, EC 3.1.2.2
   clupanodonyl CoA + H2O => clupanodonic acid + CoA + H+  (cytosol)
   Genes: WP_000425448.1 or WE1_RS09770 or WE1_RS18025

18. Palmitoyl Coenzyme A Hydrolase, EC 3.1.2.2
   11Z,14Z,17Z-Eicosatrienoyl Coenzyme A + H2O => 11,14,17-Eicosatrienoic acid + CoA + H+  (cytosol)
   Genes: WE1_RS09770 or WP_000425448.1 or WE1_RS18025

19. Palmitoyl Coenzyme A Hydrolase, EC 3.1.2.2
   adrenyl coenzyme A + H2O => adrenic acid + CoA + H+  (cytosol)
   Genes: WE1_RS09770 or WP_000425448.1 or WE1_RS18025

20. Palmitoyl-CoA:retinol O-acyltransferase
   O2 + Palmitoyl-CoA (n-C16:0CoA) + All-trans-Retinol => Retinyl Palmitate + CoA + H2O  (cytosol)
   Genes: WE1_RS09065 or WP_001525294.1 or WP_000086709.1

21. (5-Glutamyl)-Peptide:Amino-Acid 5-Glutamyltransferase Arachidonic Acid Metabolism, EC 3.4.19.14
   H2O + leukotriene C4(2-) <=> L-glutamate + Leukotriene D4  (cytosol)
   Genes: WP_000513804.1

Genes: WE1_RS01130, WE1_RS09420, WP_000438703.1, WE1_RS08850, WP_001525185.1, WE1_RS06255, WP_001525564.1, WP_000786535.1, WP_000815435.1, WE1_RS16305, WE1_RS14845, WE1_RS14825, WP_000425448.1, WE1_RS09770, WE1_RS18025, WE1_RS19520, WE1_RS01125, WE1_RS08855, WP_000191379.1, WE1_RS14840, WE1_RS09065, WP_001525294.1, WP_000086709.1, WP_000513804.1

Subsystem: Fatty acid oxidation